# Metabolic pathways - Aquarana catesbeiana (American bullfrog) (part 6 of 12)
KEGG pathway acat01100
Organism: Aquarana catesbeiana (American bullfrog) (Eukaryotes > Animals > Amphibians > Anura)
Derived from the reference map by orthology, which does not show that the pathway is active here.

C21-Steroid hormone biosynthesis, progesterone => cortisol/cortisone (module M00109, partly present)
(2) 17alpha-Hydroxyprogesterone <=> 11-Deoxycortisol. 17alpha-Hydroxyprogesterone + [Reduced NADPH---hemoprotein reductase] + Oxygen <=> 11-Deoxycortisol + [Oxidized NADPH---hemoprotein reductase] + H2O (R03326, EC 1.14.14.16). Catalysed by steroid 21-monooxygenase: CYP21A2 (141107565).
(3) 11-Deoxycortisol <=> Cortisol. Reaction R02843. No gene is listed for this step.
(4) Cortisol <=> Cortisone. Cortisol + NAD+ <=> Cortisone + NADH + H+ (R02834, EC 1.1.1.-). Catalysed by corticosteroid 11-beta-dehydrogenase isozyme 2: HSD11B2 (141112517). Alternatively: Cortisol + NADP+ <=> Cortisone + NADPH + H+ (R02836, EC 1.1.1.146). Catalysed by corticosteroid 11-beta-dehydrogenase isozyme 1: HSD11B1L (141103742), HSD11B1 (141128461), 141143241.

Guanine ribonucleotide biosynthesis, IMP => GDP,GTP (module M00050, partly present)
(1) IMP <=> Xanthosine 5'-phosphate. IMP + NAD+ + H2O <=> Xanthosine 5'-phosphate + NADH + H+ (R01130, EC 1.1.1.205). Catalysed by IMP dehydrogenase: IMPDH2 (141102856), IMPDH1 (141131710), 141131872.
(2) Xanthosine 5'-phosphate <=> GMP. ATP + Xanthosine 5'-phosphate + Ammonia <=> AMP + Diphosphate + GMP (R01230, EC 6.3.5.2). Catalysed by GMP synthase (glutamine-hydrolysing): GMPS (141139694). Alternatively: ATP + Xanthosine 5'-phosphate + L-Glutamine + H2O <=> AMP + Diphosphate + GMP + L-Glutamate (R01231, EC 6.3.5.2). Catalysed by GMP synthase (glutamine-hydrolysing): GMPS.
(3) GMP <=> GDP. Reaction R00332. No gene is listed for this step.
(4) GDP <=> GTP. ATP + GDP <=> ADP + GTP (R00330, EC 2.7.4.6). Catalysed by nucleoside-diphosphate kinase: 141102588, NME7, NME6, 141148468, NME4, NME3; adenylate/nucleoside-diphosphate kinase: AK9.

NAD biosynthesis, aspartate => quinolinate => NAD (module M00115, partly present)
(1) L-Aspartate <=> Iminoaspartate. L-Aspartate + NAD+ <=> Iminoaspartate + NADH + H+ (R07410, EC 1.4.1.21). Catalysed by aspartate dehydrogenase: ASPDH (141116491). Alternatively: L-Aspartate + NADP+ <=> Iminoaspartate + NADPH + H+ (R07407, EC 1.4.1.21). Catalysed by aspartate dehydrogenase: ASPDH.
(2) Iminoaspartate <=> Quinolinate. Reaction R04292. No gene is listed for this step.
(3) Quinolinate <=> Nicotinate D-ribonucleotide. Reaction R03348 (QPRT), as in step 7 of module M00912.
(4) Nicotinate D-ribonucleotide <=> Deamino-NAD+. Reaction R03005. No gene is listed for this step.
(5) Deamino-NAD+ <=> NAD+. Reaction R00257 (NADSYN1), as in step 9 of module M00912.

Lipoic acid biosynthesis, plants and bacteria, octanoyl-ACP => dihydrolipoyl-E2/H (module M00881, partly present)
(1) Octanoyl-[acp] <=> [Lipoyl-carrier protein E2]-N6-octanoyl-L-lysine. Octanoyl-[acp] + Lipoyl-carrier protein E2 <=> [Lipoyl-carrier protein E2]-N6-octanoyl-L-lysine + Acyl-carrier protein (R12427, EC 2.3.1.181). Catalysed by lipoyltransferase 1: LIPT1.
(2) [Lipoyl-carrier protein E2]-N6-octanoyl-L-lysine <=> Enzyme N6-(dihydrolipoyl)lysine. [Lipoyl-carrier protein E2]-N6-octanoyl-L-lysine + [Fe-S] cluster scaffold protein carrying a [4Fe-4S]2+ cluster + 2 S-Adenosyl-L-methionine + 2 Reduced [2Fe-2S] ferredoxin + 8 H+ <=> Enzyme N6-(dihydrolipoyl)lysine + [Fe-S] cluster scaffold protein + 2 Hydrogen sulfide + 4 Fe2+ + 2 L-Methionine + 2 5'-Deoxyadenosine + 2 Oxidized [2Fe-2S] ferredoxin (R12423, EC 2.8.1.8). Catalysed by lipoyl synthase: LIAS.
(3) From the substrate of step 1: Octanoyl-[acp] <=> [Glycine cleavage system H]-N6-octanoyl-L-lysine. Reaction R12428 (LIPT2), as in step 1 of module M00883.
(4) [Glycine cleavage system H]-N6-octanoyl-L-lysine <=> Dihydrolipoylprotein. Reaction R12424 (LIAS), as in step 2 of module M00883.

Betaine degradation, bacteria, betaine => pyruvate (module M00975, partly present)
(1) Betaine <=> N,N-Dimethylglycine. Reaction R13016. No gene is listed for this step.
(2) N,N-Dimethylglycine <=> Sarcosine. Reaction R01565 (DMGDH), as in step 2 of module M00974.
(3) Sarcosine <=> Glycine. Sarcosine + H2O + Oxygen <=> Glycine + Formaldehyde + Hydrogen peroxide (R00610, EC 1.5.3.1). Catalysed by sarcosine oxidase / L-pipecolate oxidase: PIPOX (141129061).
(4) Glycine <=> L-Serine. Reaction R00945 (SHMT2, SHMT1), as in step 1 of module M00141.
(5) L-Serine <=> Pyruvate. L-Serine <=> Pyruvate + Ammonia (R00220, EC 4.3.1.17, 4.3.1.19). Catalysed by threonine dehydratase: 141106231; L-serine/L-threonine ammonia-lyase: SDS (141144489), 141144497.

Guanine ribonucleotide degradation, GMP => Urate (module M00959, partly present)
(1) GMP <=> Guanosine. GMP + H2O <=> Guanosine + Orthophosphate (R01227, EC 3.1.3.5). Catalysed by 5'-nucleotidase: NT5C2, NT5C1A, NT5DC4, NT5C1B, NT5M; 5'-nucleotidase: NT5E.
(2) Guanosine <=> Guanine. Reaction R02147. No gene is listed for this step.
(3) Guanine <=> Xanthine. Guanine + H2O <=> Xanthine + Ammonia (R01676, EC 3.5.4.3). Catalysed by guanine deaminase: GDA (141147261).
(4) Xanthine <=> Urate. Reaction R02103 (XDH), as in step 1 of module M00546. Alternatively: Reaction R02107 (XDH), as in step 1 of module M00546.

GDP-D-Rha4N biosynthesis, Fru-6P => GDP-D-Rha4N (module M01006, partly present)
(1) D-Fructose 6-phosphate <=> D-Mannose 6-phosphate. D-Mannose 6-phosphate <=> D-Fructose 6-phosphate (R00772, EC 5.3.1.8). Catalysed by mannose-6-phosphate isomerase: MPI (141131581).
(2) D-Mannose 6-phosphate <=> D-Mannose 1-phosphate. Reaction R01818 (PMM1, PMM2), as in step 2 of module M01015.
(3) D-Mannose 1-phosphate <=> GDP-mannose. Reaction R00885 (GMPPB, GMPPA), as in step 3 of module M01015.
(4) GDP-mannose <=> GDP-4-dehydro-6-deoxy-D-mannose. GDP-mannose <=> GDP-4-dehydro-6-deoxy-D-mannose + H2O (R00888, EC 4.2.1.47). Catalysed by GDPmannose 4,6-dehydratase: GMDS (141144872).
(5) GDP-4-dehydro-6-deoxy-D-mannose <=> GDP-4-amino-4,6-dideoxy-alpha-D-mannose. Reaction R10460. No gene is listed for this step.

Glycosaminoglycan biosynthesis, heparan sulfate backbone (module M00059, partly present)
(1) (Gal)2 (GlcA)1 (Xyl)1 (Ser)1 <=> (Gal)2 (GlcA)1 (GlcNAc)1 (Xyl)1 (Ser)1. UDP-N-acetyl-D-glucosamine + G00157 <=> UDP + G00162 (R05930, EC 2.4.1.223). Catalysed by alpha-1,4-N-acetylglucosaminyltransferase EXTL2: EXTL2 (141103436); alpha-1,4-N-acetylglucosaminyltransferase EXTL3: EXTL3 (141139074).
(2) (Gal)2 (GlcA)1 (GlcNAc)1 (Xyl)1 (Ser)1 <=> (Gal)2 (GlcA)2 (GlcNAc)1 (Xyl)1 (Ser)1. UDP-D-glucuronate + G00162 <=> UDP + G00163 (R05935, EC 2.4.1.225). Catalysed by glucuronyl/N-acetylglucosaminyl transferase EXT1: 141121746; glucuronyl/N-acetylglucosaminyl transferase EXT2: EXT2 (141111936).
(3) (Gal)2 (GlcA)2 (GlcNAc)1 (Xyl)1 (Ser)1 <=> (Gal)2 (GlcA)2 (GlcNAc)2 (Xyl)1 (Ser)1. UDP-N-acetyl-D-glucosamine + G00163 <=> UDP + G00164 (R05936, EC 2.4.1.224). Catalysed by alpha-1,4-N-acetylglucosaminyltransferase EXTL3: EXTL3.

GABA biosynthesis, eukaryotes, putrescine => GABA (module M00135, partly present)
(1) Putrescine <=> N-Acetylputrescine. Reaction R01156. No gene is listed for this step.
(2) N-Acetylputrescine <=> N4-Acetylaminobutanal. N-Acetylputrescine + H2O + Oxygen <=> N4-Acetylaminobutanal + Ammonia + Hydrogen peroxide (R04025, EC 1.4.3.4). Catalysed by monoamine oxidase: 141128786.
(3) N4-Acetylaminobutanal <=> 4-Acetamidobutanoate. N4-Acetylaminobutanal + NAD+ + H2O <=> 4-Acetamidobutanoate + NADH + H+ (R05050, EC 1.2.1.3). Catalysed by aldehyde dehydrogenase (NAD+): ALDH1B1 (141101922), ALDH16A1 (141110757), ALDH3A2 (141128138), ALDH2 (141139795); aldehyde dehydrogenase family 9 member A1: ALDH9A1 (141103350); aldehyde dehydrogenase family 7 member A1: ALDH7A1.
(4) 4-Acetamidobutanoate <=> 4-Aminobutanoate. Reaction R01987. No gene is listed for this step.

Phosphatidylethanolamine (PE) biosynthesis, PA => PS => PE (module M00093, partly present)
(1) Phosphatidate <=> CDP-diacylglycerol. CTP + Phosphatidate <=> Diphosphate + CDP-diacylglycerol (R01799, EC 2.7.7.41). Catalysed by phosphatidate cytidylyltransferase: CDS1 (141108534), CDS2 (141132987).
(2) CDP-diacylglycerol <=> Phosphatidylserine. Reaction R01800. No gene is listed for this step.
(3) Phosphatidylserine <=> Phosphatidylethanolamine. Phosphatidylserine <=> Phosphatidylethanolamine + CO2 (R02055, EC 4.1.1.65). Catalysed by phosphatidylserine decarboxylase: PISD (141142577), 141148113.

UDP-GlcA biosynthesis, myo-inositol => GlcA => UDP-GlcA (module M00994, partly present)
(1) myo-Inositol <=> D-Glucuronate. myo-Inositol + Oxygen <=> D-Glucuronate + H2O (R01184, EC 1.13.99.1). Catalysed by inositol oxygenase: MIOX (141131701).
(2) D-Glucuronate <=> D-Glucuronate 1-phosphate. ATP + D-Glucuronate <=> ADP + D-Glucuronate 1-phosphate (R01476, EC 2.7.1.43). Catalysed by glucuronokinase: 141111166.
(3) D-Glucuronate 1-phosphate <=> UDP-glucuronate. Reaction R01381. No gene is listed for this step.

Further reactions
* Obtusifoliol <=> 4alpha-Methyl-5alpha-ergosta-8,14,24(28)-trien-3beta-ol. Obtusifoliol + 3 [Reduced NADPH---hemoprotein reductase] + 3 Oxygen <=> 4alpha-Methyl-5alpha-ergosta-8,14,24(28)-trien-3beta-ol + Formate + 3 [Oxidized NADPH---hemoprotein reductase] + 4 H2O (R05731, EC 1.14.14.154). Catalysed by sterol 14alpha-demethylase: CYP51A1.
* 4alpha-Methyl-5alpha-ergosta-8,14,24(28)-trien-3beta-ol <=> 4alpha-Methylfecosterol. 4alpha-Methyl-5alpha-ergosta-8,14,24(28)-trien-3beta-ol + NADPH + H+ <=> 4alpha-Methylfecosterol + NADP+ (R07483, EC 1.3.1.70). Catalysed by Delta14-sterol reductase: TM7SF2.
* 4alpha-Methylfecosterol <=> 24-Methylenelophenol (R07484, EC 5.3.3.5). Catalysed by cholestenol Delta-isomerase: EBP.
* Delta7-Avenasterol <=> 5-Dehydroavenasterol. Delta7-Avenasterol + 2 Ferrocytochrome b5 + Oxygen + 2 H+ <=> 5-Dehydroavenasterol + 2 Ferricytochrome b5 + 2 H2O (R07486, EC 1.14.19.20). Catalysed by Delta7-sterol 5-desaturase: SC5D.
* 5-Dehydroavenasterol <=> Isofucosterol (R07487, EC 1.3.1.21). Catalysed by 7-dehydrocholesterol reductase: DHCR7.
* Isofucosterol <=> beta-Sitosterol. Isofucosterol + NADPH + H+ <=> beta-Sitosterol + NADP+ (R07488, EC 1.3.1.-). Catalysed by Delta24-sterol reductase: DHCR24.
* Episterol <=> 5-Dehydroepisterol. Episterol + 2 Ferrocytochrome b5 + Oxygen + 2 H+ <=> 5-Dehydroepisterol + 2 Ferricytochrome b5 + 2 H2O (R07491, EC 1.14.19.20). Catalysed by Delta7-sterol 5-desaturase: SC5D.
* 5-Dehydroepisterol <=> 24-Methylenecholesterol (R07492, EC 1.3.1.21). Catalysed by 7-dehydrocholesterol reductase: DHCR7.
* 24-Methylenecholesterol <=> Campesterol. 24-Methylenecholesterol + NADPH + H+ <=> Campesterol + NADP+ (R07493, EC 1.3.1.-). Catalysed by Delta24-sterol reductase: DHCR24.
* (3S)-Citramalyl-CoA <=> Acetyl-CoA + Pyruvate (R00237, EC 4.1.3.25). Catalysed by (S)-citramalyl-CoA lyase: CLYBL (141127707).
* OPC8-CoA <=> trans-2-Enoyl-OPC8-CoA. OPC8-CoA + FAD <=> trans-2-Enoyl-OPC8-CoA + FADH2 (R07888, EC 1.3.3.6). Catalysed by acyl-CoA oxidase: ACOX1, ACOX3.
* 3-Oxo-OPC8-CoA <=> OPC6-CoA. OPC6-CoA + Acetyl-CoA <=> CoA + 3-Oxo-OPC8-CoA (R07891, EC 2.3.1.16). Catalysed by acetyl-CoA acyltransferase 1: ACAA1.
* OPC6-CoA <=> trans-2-Enoyl-OPC6-CoA. OPC6-CoA + FAD <=> trans-2-Enoyl-OPC6-CoA + FADH2 (R07892, EC 1.3.3.6). Catalysed by acyl-CoA oxidase: ACOX1, ACOX3.
* 3-Oxo-OPC6-CoA <=> OPC4-CoA. OPC4-CoA + Acetyl-CoA <=> CoA + 3-Oxo-OPC6-CoA (R07895, EC 2.3.1.16). Catalysed by acetyl-CoA acyltransferase 1: ACAA1.
* OPC4-CoA <=> trans-2-Enoyl-OPC4-CoA. OPC4-CoA + FAD <=> trans-2-Enoyl-OPC4-CoA + FADH2 (R07896, EC 1.3.3.6). Catalysed by acyl-CoA oxidase: ACOX1, ACOX3.
* 3-Oxo-OPC4-CoA <=> (+)-7-Isojasmonic acid CoA. (+)-7-Isojasmonic acid CoA + Acetyl-CoA <=> CoA + 3-Oxo-OPC4-CoA (R07899, EC 2.3.1.16). Catalysed by acetyl-CoA acyltransferase 1: ACAA1.
* Pyruvate <=> Oxaloacetate. ATP + Pyruvate + HCO3- <=> ADP + Orthophosphate + Oxaloacetate (R00344, EC 6.4.1.1). Catalysed by pyruvate carboxylase: PC (141112375).
* Citrate <=> Acetyl-CoA. ATP + Citrate + CoA <=> ADP + Orthophosphate + Acetyl-CoA + Oxaloacetate (R00352, EC 2.3.3.8). Catalysed by ATP citrate (pro-S)-lyase: ACLY (141113184).
* (2S)-Ethylmalonyl-CoA <=> (2R)-Ethylmalonyl-CoA (R09979, EC 5.1.99.1). Catalysed by methylmalonyl-CoA/ethylmalonyl-CoA epimerase: MCEE.
* 2-Oxoglutarate <=> L-Glutamate. L-Glutamate + NADP+ + H2O <=> 2-Oxoglutarate + Ammonia + NADPH + H+ (R00248, EC 1.4.1.3). Catalysed by glutamate dehydrogenase (NAD(P)+): 141106199.
* D-Erythrose 4-phosphate + Glycerone phosphate <=> Sedoheptulose 1,7-bisphosphate. Sedoheptulose 1,7-bisphosphate <=> Glycerone phosphate + D-Erythrose 4-phosphate (R01829, EC 4.1.2.13). Catalysed by fructose-bisphosphate aldolase, class I: 141106328, ALDOC, ALDOA.
* 7,8-Dihydroneopterin 3'-triphosphate <=> 7,8-Dihydroneopterin. 7,8-Dihydroneopterin 3'-triphosphate + 3 H2O <=> 7,8-Dihydroneopterin + 3 Orthophosphate (R04620, EC 3.1.3.1). Catalysed by alkaline phosphatase: 141139905, 141139906.
* Dihydropteroate <=> Dihydrofolate. ATP + Dihydropteroate + L-Glutamate <=> ADP + Orthophosphate + Dihydrofolate (R02237, EC 6.3.2.17). Catalysed by folylpolyglutamate synthase: FPGS (141108643).
* 3-Methyl-2-oxobutanoic acid <=> L-Valine. L-Valine + 2-Oxoglutarate <=> 3-Methyl-2-oxobutanoic acid + L-Glutamate (R01214, EC 2.6.1.42). Catalysed by branched-chain amino acid aminotransferase: 141110956, BCAT1.
* (S)-3-Methyl-2-oxopentanoic acid <=> L-Isoleucine. L-Isoleucine + 2-Oxoglutarate <=> (S)-3-Methyl-2-oxopentanoic acid + L-Glutamate (R02199, EC 2.6.1.42). Catalysed by branched-chain amino acid aminotransferase: 141110956, BCAT1.
* D-Glycerate <=> 2-Phospho-D-glycerate. D-Glycerate + ATP <=> 2-Phospho-D-glycerate + ADP (R08572, EC 2.7.1.165). Catalysed by glycerate 2-kinase: GLYCTK (141102669).
* L-Glutamate <=> L-Glutamyl-tRNA(Glu). tRNA(Glu) + L-Glutamate + ATP <=> L-Glutamyl-tRNA(Glu) + Diphosphate + AMP (R05578, EC 6.1.1.17). Catalysed by glutamyl-tRNA synthetase: EARS2 (141148831); bifunctional glutamyl/prolyl-tRNA synthetase: EPRS1 (141140849).
* Malonyl-[acp] methyl ester <=> 3-Ketoglutaryl-[acp] methyl ester. Malonyl-[acp] methyl ester + Malonyl-[acyl-carrier protein] <=> 3-Ketoglutaryl-[acp] methyl ester + CO2 + Acyl-carrier protein (R10115, EC 2.3.1.179). Catalysed by 3-oxoacyl-[acyl-carrier-protein] synthase II: OXSM.
* Glutaryl-[acp] methyl ester <=> 3-Ketopimeloyl-[acp] methyl ester. Glutaryl-[acp] methyl ester + Malonyl-[acyl-carrier protein] <=> 3-Ketopimeloyl-[acp] methyl ester + CO2 + Acyl-carrier protein (R10119, EC 2.3.1.179). Catalysed by 3-oxoacyl-[acyl-carrier-protein] synthase II: OXSM.
* alpha-D-Sedoheptulopyranose 7-phosphate <=> 2-epi-5-epi-Valiolone. alpha-D-Sedoheptulopyranose 7-phosphate <=> 2-epi-5-epi-Valiolone + Orthophosphate (R10937, EC 4.2.3.152). Catalysed by 2-epi-5-epi-valiolone synthase: 141102420.
* Dodecanoyl-[acyl-carrier protein] <=> Dodecanoic acid. Dodecanoyl-[acyl-carrier protein] + H2O <=> Acyl-carrier protein + Dodecanoic acid (R04014, EC 3.1.2.21). Catalysed by medium-chain acyl-[acyl-carrier-protein] hydrolase: OLAH (141144227).
* Uridine <=> alpha-D-Ribose 1-phosphate. Uridine + Orthophosphate <=> Uracil + alpha-D-Ribose 1-phosphate (R01876, EC 2.4.2.3). Catalysed by uridine phosphorylase: UPP1 (141144692), UPP2 (141147069).
* Riboflavin <=> FMN. ATP + Riboflavin <=> ADP + FMN (R00549, EC 2.7.1.26). Catalysed by riboflavin kinase: RFK (141147062).
* FMN <=> FAD. ATP + FMN <=> Diphosphate + FAD (R00161, EC 2.7.7.2). Catalysed by FAD synthetase: FLAD1 (141116429).
* L-Cystathionine <=> L-Homocysteine. L-Cystathionine + H2O <=> L-Homocysteine + Ammonia + Pyruvate (R01286, EC 4.4.1.13). Catalysed by kynurenine---oxoglutarate transaminase / cysteine-S-conjugate beta-lyase / glutamine---phenylpyruvate transaminase: KYAT3 (141103510), KYAT1 (141108473).
* L-Homocysteine <=> L-Methionine. 5-Methyltetrahydrofolate + L-Homocysteine <=> Tetrahydrofolate + L-Methionine (R00946, EC 2.1.1.13). Catalysed by 5-methyltetrahydrofolate--homocysteine methyltransferase: MTR (141140439).
* Cob(II)yrinate a,c diamide <=> Adenosyl cobyrinate a,c diamide. 2 ATP + 2 Cob(II)yrinate a,c diamide + [Reduced NADPH---hemoprotein reductase] <=> 2 Triphosphate + 2 Adenosyl cobyrinate a,c diamide + [Oxidized NADPH---hemoprotein reductase] (R12184, EC 2.5.1.17). Catalysed by cob(I)alamin adenosyltransferase: MMAB (141144258).
* 5-Carboxy-2-pentenoyl-CoA <=> (3S)-3-Hydroxyadipyl-CoA. 5-Carboxy-2-pentenoyl-CoA + H2O <=> (3S)-3-Hydroxyadipyl-CoA (R06942, EC 4.2.1.17). Catalysed by enoyl-CoA hydratase: ECHS1; enoyl-CoA hydratase / 3-hydroxyacyl-CoA dehydrogenase / 3,2-trans-enoyl-CoA isomerase: EHHADH; enoyl-CoA hydratase / long-chain 3-hydroxyacyl-CoA dehydrogenase: HADHA.
* (3S)-3-Hydroxyadipyl-CoA <=> 3-Oxoadipyl-CoA. (3S)-3-Hydroxyadipyl-CoA + NAD+ <=> 3-Oxoadipyl-CoA + NADH + H+ (R06941, EC 1.1.1.35). Catalysed by 3-hydroxyacyl-CoA dehydrogenase: HADH; enoyl-CoA hydratase / 3-hydroxyacyl-CoA dehydrogenase / 3,2-trans-enoyl-CoA isomerase: EHHADH.
* Oxaloacetate <=> L-Aspartate. L-Aspartate + 2-Oxoglutarate <=> Oxaloacetate + L-Glutamate (R00355, EC 2.6.1.1). Catalysed by aspartate aminotransferase, cytoplasmic: GOT1, 141133104; aspartate aminotransferase, mitochondrial: GOT2.
* L-Glutamate <=> N-Acetyl-L-glutamate. Acetyl-CoA + L-Glutamate <=> CoA + N-Acetyl-L-glutamate (R00259, EC 2.3.1.1). Catalysed by N-acetylglutamate synthase: NAGS (141114223).
* 7,8-Dihydroneopterin 3'-triphosphate <=> 6-Carboxy-5,6,7,8-tetrahydropterin. 7,8-Dihydroneopterin 3'-triphosphate + H2O <=> 6-Carboxy-5,6,7,8-tetrahydropterin + Acetaldehyde + Triphosphate (R09959, EC 4.1.2.50). Catalysed by 6-pyruvoyltetrahydropterin/6-carboxytetrahydropterin synthase: 141146827.
* Acetate <=> Acetyl-CoA. ATP + Acetate + CoA <=> AMP + Diphosphate + Acetyl-CoA (R00235, EC 6.2.1.1). Catalysed by acetyl-CoA synthetase: ACSS2 (141113477), ACSS1 (141140602), 141145066.
* 2-Oxo-3-hydroxy-4-phosphobutanoate <=> O-Phospho-4-hydroxy-L-threonine. O-Phospho-4-hydroxy-L-threonine + 2-Oxoglutarate <=> 2-Oxo-3-hydroxy-4-phosphobutanoate + L-Glutamate (R05085, EC 2.6.1.52). Catalysed by phosphoserine aminotransferase: PSAT1.
* Pyridoxine phosphate <=> Pyridoxal phosphate. Pyridoxine phosphate + Oxygen <=> Hydrogen peroxide + Pyridoxal phosphate (R00278, EC 1.4.3.5). Catalysed by pyridoxamine 5'-phosphate oxidase: PNPO (141114416).
* Thiamin monophosphate <=> Thiamine. Thiamin monophosphate + H2O <=> Thiamine + Orthophosphate (R02135, EC 3.1.3.1). Catalysed by alkaline phosphatase: 141139905, 141139906.
* Thiamine <=> Thiamin diphosphate. ATP + Thiamine <=> AMP + Thiamin diphosphate (R00619, EC 2.7.6.2). Catalysed by thiamine pyrophosphokinase: TPK1 (141144603).
* L-Tryptophan <=> Tryptamine. L-Tryptophan <=> Tryptamine + CO2 (R00685, EC 4.1.1.105, 4.1.1.28). Catalysed by aromatic-L-amino-acid/L-tryptophan decarboxylase: DDC.
* 2-trans,6-trans-Farnesal <=> Farnesoic acid. 2-trans,6-trans-Farnesal + NAD+ + H2O <=> Farnesoic acid + NADH + H+ (R08146, EC 1.2.1.3). Catalysed by aldehyde dehydrogenase (NAD+): ALDH1B1, ALDH16A1, ALDH3A2, ALDH2.
* L-Threonine <=> 2-Oxobutanoate. L-Threonine <=> 2-Oxobutanoate + Ammonia (R00996, EC 4.3.1.19). Catalysed by threonine dehydratase: 141106231; L-serine/L-threonine ammonia-lyase: SDS, 141144497.
* L-Tyrosine <=> Tyramine. L-Tyrosine <=> Tyramine + CO2 (R00736, EC 4.1.1.28). Catalysed by aromatic-L-amino-acid/L-tryptophan decarboxylase: DDC.
* Ammonia <=> L-Glutamine. ATP + L-Glutamate + Ammonia <=> ADP + Orthophosphate + L-Glutamine (R00253, EC 6.3.1.2). Catalysed by glutamine synthetase: 141108259.
* (2R)-3-Sulfolactate <=> 3-Sulfopyruvate. (2R)-3-Sulfolactate + NAD+ <=> 3-Sulfopyruvate + NADH + H+ (R07136, EC 1.1.1.37). Catalysed by malate dehydrogenase: MDH1; malate dehydrogenase: MDH2.
* N-Acetylornithine <=> L-Ornithine. N-Acetylornithine + H2O <=> Acetate + L-Ornithine (R00669, EC 3.5.1.14). Catalysed by aminoacylase: ACY1 (141102674).
* L-Aspartate <=> beta-Alanine. L-Aspartate <=> beta-Alanine + CO2 (R00489, EC 4.1.1.11, 4.1.1.15). Catalysed by glutamate decarboxylase: GAD2, 141147006; sulfinoalanine decarboxylase / aspartate 1-decarboxylase: GADL1 (141144514).
* Acetoacetate <=> (R)-3-Hydroxybutanoate. (R)-3-Hydroxybutanoate + NAD+ <=> Acetoacetate + NADH + H+ (R01361, EC 1.1.1.30). Catalysed by 3-hydroxybutyrate dehydrogenase: 141139820, BDH1 (141139821).
* 3-Aminopropanal <=> beta-Alanine. 3-Aminopropanal + NAD+ + H2O <=> beta-Alanine + NADH + H+ (R00904, EC 1.2.1.3). Catalysed by aldehyde dehydrogenase (NAD+): ALDH1B1, ALDH16A1, ALDH3A2, ALDH2; aldehyde dehydrogenase family 9 member A1: ALDH9A1; aldehyde dehydrogenase family 7 member A1: ALDH7A1.
* dTDP-glucose <=> dTDP-4-oxo-6-deoxy-D-glucose. dTDP-glucose <=> dTDP-4-oxo-6-deoxy-D-glucose + H2O (R06513, EC 4.2.1.46). Catalysed by dTDP-glucose 4,6-dehydratase: TGDS (141127673).
* Progesterone <=> 11-Deoxycorticosterone. Progesterone + [Reduced NADPH---hemoprotein reductase] + Oxygen <=> 11-Deoxycorticosterone + [Oxidized NADPH---hemoprotein reductase] + H2O (R02213, EC 1.14.14.16). Catalysed by steroid 21-monooxygenase: CYP21A2.
* Glycerone <=> Glycerone phosphate. ATP + Glycerone <=> ADP + Glycerone phosphate (R01011, EC 2.7.1.29). Catalysed by triose/dihydroxyacetone kinase / FAD-AMP lyase (cyclizing): TKFC (141112120).
* (S)-Malate <=> Pyruvate + CO2. (S)-Malate + NADP+ <=> Pyruvate + CO2 + NADPH + H+ (R00216, EC 1.1.1.40). Catalysed by malate dehydrogenase (oxaloacetate-decarboxylating)(NADP+): ME3 (141126895), ME1 (141140078).
* Sulfate <=> Adenylyl sulfate. ATP + Sulfate <=> Diphosphate + Adenylyl sulfate (R00529, EC 2.7.7.4). Catalysed by 3'-phosphoadenosine 5'-phosphosulfate synthase: PAPSS2 (141105998), PAPSS1 (141110601).
* Adenylyl sulfate <=> 3'-Phosphoadenylyl sulfate. ATP + Adenylyl sulfate <=> ADP + 3'-Phosphoadenylyl sulfate (R00509, EC 2.7.1.25). Catalysed by 3'-phosphoadenosine 5'-phosphosulfate synthase: PAPSS2, PAPSS1.
* 2,5-Dioxopentanoate <=> 2-Oxoglutarate. 2,5-Dioxopentanoate + NADP+ + H2O <=> 2-Oxoglutarate + NADPH + H+ (R00264, EC 1.2.1.3). Catalysed by aldehyde dehydrogenase (NAD+): ALDH1B1, ALDH16A1, ALDH3A2, ALDH2.
* Phenylpyruvate <=> L-Phenylalanine. L-Phenylalanine + 2-Oxoglutarate <=> Phenylpyruvate + L-Glutamate (R00694, EC 2.6.1.1, 2.6.1.5). Catalysed by tyrosine aminotransferase: TAT; aspartate aminotransferase, cytoplasmic: GOT1, 141133104; aspartate aminotransferase, mitochondrial: GOT2.
* alpha-D-Glucose 6-phosphate <=> D-Glucose 1-phosphate. D-Glucose 1-phosphate <=> alpha-D-Glucose 6-phosphate (R00959, EC 5.4.2.2). Catalysed by phosphoglucomutase: PGM1; phosphoglucomutase / phosphopentomutase: PGM2 (141116535).
* L-Glutamate 5-semialdehyde <=> L-Glutamate. L-Glutamate 5-semialdehyde + NADP+ + H2O <=> L-Glutamate + NADPH + H+ (R13148, EC 1.2.1.88). Catalysed by 1-pyrroline-5-carboxylate dehydrogenase: ALDH4A1 (141110253).
* D-Mannose 6-phosphate <=> 3-Deoxy-D-glycero-D-galacto-non-2-ulopyranosonate 9-phosphate. Phosphoenolpyruvate + D-Mannose 6-phosphate + H2O <=> 3-Deoxy-D-glycero-D-galacto-non-2-ulopyranosonate 9-phosphate + Orthophosphate (R11439, EC 2.5.1.132). Catalysed by sialic acid synthase: NANS.
* 3-Deoxy-D-glycero-D-galacto-non-2-ulopyranosonate <=> CMP-3-deoxy-D-glycero-D-galacto-non-2-ulopyranosonate. CTP + 3-Deoxy-D-glycero-D-galacto-non-2-ulopyranosonate <=> Diphosphate + CMP-3-deoxy-D-glycero-D-galacto-non-2-ulopyranosonate (R11441, EC 2.7.7.92). Catalysed by N-acylneuraminate/3-deoxy-D-glycero-D-galacto-nononate cytidylyltransferase: CMAS.
* UDP-glucuronate <=> UDP-D-xylose. UDP-glucuronate <=> UDP-D-xylose + CO2 (R01384, EC 4.1.1.35). Catalysed by UDP-glucuronate decarboxylase: UXS1 (141127911).
* N-Acetyl-D-glucosamine <=> N-Acetyl-D-glucosamine 6-phosphate. ATP + N-Acetyl-D-glucosamine <=> ADP + N-Acetyl-D-glucosamine 6-phosphate (R01201, EC 2.7.1.59). Catalysed by N-acetylglucosamine kinase: NAGK (141120880).
* L-Ornithine <=> Putrescine. L-Ornithine <=> Putrescine + CO2 (R00670, EC 4.1.1.17). Catalysed by ornithine decarboxylase: 141139367.
* Lactosylceramide <=> Globotriaosylceramide. UDP-D-galactose + Lactosylceramide <=> UDP + Globotriaosylceramide (R05960, EC 2.4.1.228). Catalysed by lactosylceramide 4-alpha-galactosyltransferase: A4GALT (141132814).
* Lc3Cer <=> Paragloboside. UDP-D-galactose + Lc3Cer <=> UDP + Paragloboside (R05977, EC 2.4.1.275, 2.4.1.-). Catalysed by beta-1,4-galactosyltransferase 1: B4GALT1, 141108078, 141108094, 141108133, 141108677; beta-1,4-galactosyltransferase 2: B4GALT2; beta-1,4-galactosyltransferase 3: 141110387, 141116389, B4GALT3, 141129379; beta-1,4-galactosyltransferase 4: 141129377, 141129378.
* L-Fucose 1-phosphate <=> GDP-L-fucose. GTP + L-Fucose 1-phosphate <=> Diphosphate + GDP-L-fucose (R01951, EC 2.7.7.30). Catalysed by fucose-1-phosphate guanylyltransferase: FPGT (141103765).
* Hexadecanoic acid <=> Palmitoyl-CoA. ATP + Hexadecanoic acid + CoA <=> AMP + Palmitoyl-CoA + Diphosphate (R01280, EC 6.2.1.3). Catalysed by long-chain-fatty-acid---CoA ligase: ACSL5 (141105775), ACSL4 (141108115), ACSL1 (141113923), ACSL6 (141132378), ACSL3 (141139637); long-chain-fatty-acid---CoA ligase: ACSBG2 (141107956), ACSBG1 (141131641).
* Ubiquinone + NADH + H+ => Ubiquinol + NAD+. Ubiquinone + NADH + H+ + 4 H+ <=> Ubiquinol + NAD+ + 4 H+ (R11945, EC 7.1.1.2). Catalysed by NADH-ubiquinone oxidoreductase chain 1: ND1 (17427726); NADH-ubiquinone oxidoreductase chain 3: ND3 (17427723); NADH-ubiquinone oxidoreductase chain 4: ND4 (17427717); NADH-ubiquinone oxidoreductase chain 4L: ND4L (17427716); NADH-ubiquinone oxidoreductase chain 5: ND5 (17427718); NADH-ubiquinone oxidoreductase chain 6: ND6 (17427719); NADH dehydrogenase (ubiquinone) Fe-S protein 1: NDUFS1 (141146779); NADH dehydrogenase (ubiquinone) Fe-S protein 2: NDUFS2 (141116828); NADH dehydrogenase (ubiquinone) Fe-S protein 3: NDUFS3 (141112035); NADH dehydrogenase (ubiquinone) Fe-S protein 7: NDUFS7 (141106130); NADH dehydrogenase (ubiquinone) Fe-S protein 8: NDUFS8 (141106361); NADH dehydrogenase (ubiquinone) flavoprotein 1: NDUFV1 (141106342); NADH dehydrogenase (ubiquinone) flavoprotein 2: NDUFV2 (141145065), 141145925.
* Ubiquinone + Succinate <=> Ubiquinol + Fumarate (R13223, EC 1.3.5.1). Catalysed by succinate dehydrogenase (ubiquinone) iron-sulfur subunit: SDHB.
* D-Ribose 5-phosphate <=> 5-Phospho-alpha-D-ribose 1-diphosphate. ATP + D-Ribose 5-phosphate <=> AMP + 5-Phospho-alpha-D-ribose 1-diphosphate (R01049, EC 2.7.6.1). Catalysed by ribose-phosphate pyrophosphokinase: PRPS1 (141108748), PRPS2 (141127945).
* (Glc)3 (GlcNAc)2 (Man)9 (PP-Dol)1 + Protein asparagine <=> Dolichyl diphosphate + (Glc)3 (GlcNAc)2 (Man)9 (Asn)1. Protein asparagine + G00008 <=> Dolichyl diphosphate + G00009 (R05976, EC 2.4.99.18). Catalysed by dolichyl-diphosphooligosaccharide---protein glycosyltransferase subunit 4: OST4 (141139164); dolichyl-diphosphooligosaccharide---protein glycosyltransferase: STT3A (141111347), STT3B (141144516); dolichyl-diphosphooligosaccharide---protein glycosyltransferase subunit 1 (ribophorin I): RPN1 (141102835); dolichyl-diphosphooligosaccharide---protein glycosyltransferase subunit 2 (ribophorin II): RPN2 (141113435); dolichyl-diphosphooligosaccharide---protein glycosyltransferase subunit DAD1/OST2: DAD1 (141145406).
* ADP + Orthophosphate <=> ATP + H2O. ATP + H2O <=> ADP + Orthophosphate (R00086, EC 3.6.1.15, 3.6.1.5, 3.6.1.-). Catalysed by adenosinetriphosphatase: ENTPD2 (141108375); apyrase: ENTPD1 (141105707), 141108399, 141108400, ENTPD3 (141144547); nucleoside-triphosphatase: NTPCR (141140406).
* Malonyl-[acyl-carrier protein] + Hexadecanoyl-[acp] <=> 3-Oxostearoyl-[acp]. Hexadecanoyl-[acp] + Malonyl-[acyl-carrier protein] <=> 3-Oxostearoyl-[acp] + Acyl-carrier protein + CO2 (R07762, EC 2.3.1.179, 2.3.1.199). Catalysed by 3-oxoacyl-[acyl-carrier-protein] synthase II: OXSM; elongation of very long chain fatty acids protein 6: ELOVL3 (141106144), ELOVL6 (141110763).
* Octanoyl-[acp] <=> Octanoic acid. Octanoyl-[acp] + H2O <=> Acyl-carrier protein + Octanoic acid (R08157, EC 3.1.2.21). Catalysed by medium-chain acyl-[acyl-carrier-protein] hydrolase: OLAH.
* Decanoyl-[acp] <=> Decanoic acid. Decanoyl-[acp] + H2O <=> Acyl-carrier protein + Decanoic acid (R08158, EC 3.1.2.21). Catalysed by medium-chain acyl-[acyl-carrier-protein] hydrolase: OLAH.
* Tetradecanoyl-[acp] <=> Tetradecanoic acid. Tetradecanoyl-[acp] + H2O <=> Acyl-carrier protein + Tetradecanoic acid (R08159, EC 3.1.2.14). Catalysed by fatty acid synthase, animal type: FASN.
* Hexadecanoyl-[acp] <=> Hexadecanoic acid. Hexadecanoyl-[acp] + H2O <=> Acyl-carrier protein + Hexadecanoic acid (R01706, EC 2.3.1.85). Catalysed by fatty acid synthase, animal type: FASN.
* Hexadecanoic acid <=> Palmitoyl-CoA. Palmitoyl-CoA + H2O <=> CoA + Hexadecanoic acid (R01274, EC 3.1.2.2, 3.1.2.22). Catalysed by palmitoyl-protein thioesterase: PPT2 (141107577), PPT1 (141128177); acyl-coenzyme A thioesterase 7: ACOT7 (141111399).
* Links Retinyl palmitate and Hexadecanoic acid + Retinol. Retinyl palmitate + H2O <=> Retinol + Hexadecanoic acid (R02368, EC 3.1.1.-). Catalysed by patatin-like phospholipase domain-containing protein 4: PNPLA4 (141128823).
* Retinol <=> Retinal. Retinol + NAD+ <=> Retinal + NADH + H+ (R02124, EC 1.1.1.1, 1.1.1.105). Catalysed by S-(hydroxymethyl)glutathione dehydrogenase / alcohol dehydrogenase: 141110032; retinol dehydrogenase 16: 141127441; 17beta-estradiol 17-dehydrogenase / all-trans-retinol dehydrogenase (NAD+) / 3alpha(17beta)-hydroxysteroid dehydrogenase (NAD+): 141127427; alcohol dehydrogenase 4: 141110042; all-trans-retinol dehydrogenase (NAD+): SDR16C5 (141145187); dehydrogenase/reductase SDR family member 7C: DHRS7C (141113597).
* Retinal <=> beta-Carotene. beta-Carotene + Oxygen <=> 2 Retinal (R00032, EC 1.13.11.63). Catalysed by beta-carotene 15,15'-dioxygenase: BCO1 (141112569).
* Retinal <=> Retinoate. Retinal + NAD+ + H2O <=> Retinoate + NADH + H+ (R02123, EC 1.2.1.36). Catalysed by retinal dehydrogenase: ALDH1A3 (141131263), ALDH1A2 (141131482), ALDH1A1 (141147227).
* Retinoate <=> all-trans-4-Hydroxyretinoic acid. Retinoate + [Reduced NADPH---hemoprotein reductase] + Oxygen <=> all-trans-4-Hydroxyretinoic acid + [Oxidized NADPH---hemoprotein reductase] + H2O (R08392, EC 1.14.14.1, 1.14.14.-). Catalysed by cytochrome P450 family 2 subfamily A: 141107725; cytochrome P450 family 2 subfamily B: 141107689; cytochrome P450 family 26 subfamily A: CYP26A1 (141105876); cytochrome P450 family 26 subfamily B: CYP26B1 (141121036); cytochrome P450 family 26 subfamily C: CYP26C1 (141105877).
* Retinal <=> Retinoate. Retinal + Oxygen + H2O <=> Retinoate + Hydrogen peroxide (R02125, EC 1.2.3.1). Catalysed by aldehyde oxidase: 141146728.
* Links Retinyl ester and 11-cis-Retinol. Retinyl ester + H2O <=> 11-cis-Retinol + Fatty acid (R08388, EC 3.1.1.64). Catalysed by retinoid isomerohydrolase / lutein isomerase: RPE65 (141103780).
* 11-cis-Retinol <=> 11-cis-Retinyl palmitate. Palmitoylphosphatidylcholine + 11-cis-Retinol <=> 11-cis-Retinyl palmitate + 2-Acyl-sn-glycero-3-phosphocholine (R08389, EC 2.3.1.135). Catalysed by phosphatidylcholine-retinol O-acyltransferase: LRAT (141112585), 141112593.
* Retinol <=> Retinal. Retinol + NADP+ <=> Retinal + NADPH + H+ (R08379, EC 1.1.1.300, 1.1.1.-). Catalysed by short-chain dehydrogenase/reductase 3: DHRS3 (141111434); dehydrogenase/reductase SDR family member 4: 141143781; retinol dehydrogenase 8: 141103484, RDH8 (141133267); retinol dehydrogenase 10: 141113578, RDH10 (141145267); retinol dehydrogenase 13: RDH13 (141140456).
